A KEGG organism pathway
Organism: Bacillus subtilis subsp. subtilis BAB-1 (Prokaryotes > Bacteria > Bacilli > Bacillus)
Projected from a reference pathway through KEGG orthologs, so not all of it need apply to this organism.

Reaction sequence 1:
1. Acetyl-CoA <=> Acetyl phosphate. Acetyl-CoA + Orthophosphate <=> CoA + Acetyl phosphate (R00230, EC 2.3.1.8). Catalysed by phosphate acetyltransferase: eutD (I653_18475).
2. Acetyl phosphate <=> Acetate. ATP + Acetate <=> ADP + Acetyl phosphate (R00315, EC 2.7.2.1). Catalysed by acetate kinase: I653_14095.

Further reactions:
L-Cysteine => 3-Sulfino-L-alanine. L-Cysteine + Oxygen <=> 3-Sulfino-L-alanine (R00893, EC 1.13.11.20). Catalysed by cysteine dioxygenase: I653_14955.
L-Glutamate => 2-Oxoglutarate. L-Glutamate + NAD+ + H2O <=> 2-Oxoglutarate + Ammonia + NADH + H+ (R00243, EC 1.4.1.2). Catalysed by glutamate dehydrogenase: I653_18540, I653_10975.
Taurine => 5-L-Glutamyl-taurine. (5-L-Glutamyl)-peptide + Taurine <=> Peptide + 5-L-Glutamyl-taurine (R01687, EC 2.3.2.2). Catalysed by gamma-glutamyltranspeptidase / glutathione hydrolase: I653_09575.
Taurine + Pyruvate <=> Sulfoacetaldehyde + L-Alanine (R05652, EC 2.6.1.77). Catalysed by taurine-pyruvate aminotransferase: I653_04655.
L-Alanine <=> Pyruvate. L-Alanine + NAD+ + H2O <=> Pyruvate + Ammonia + NADH + H+ (R00396, EC 1.4.1.1). Catalysed by alanine dehydrogenase: I653_15380.

Name of this pathway: Taurine and hypotaurine metabolism - Bacillus subtilis subsp. subtilis BAB-1
KEGG pathway bsy00430
Class: Metabolism > Metabolism of other amino acids

Modules complete in this genome:
Phosphate acetyltransferase-acetate kinase pathway, acetyl-CoA => acetate (M00579)
